ROS detoxification in Salmonella enterica subsp enterica serovar Agona str 06 O 05
Subsystem of AGORA2 Salmonella enterica subsp enterica serovar Agona str 06 O 05, a genome-scale metabolic model of Salmonella enterica subsp enterica serovar Agona str 06 O 05, version 2.01. It holds 3 reactions and 9 genes.

reaction | equation | compartment | EC | gene rule | PMID
SPODM: Superoxide Dismutase | 2 proton + 2 superoxide → Hydrogen peroxide + O2 | cytosol | 1.15.1.1 | SA06_RS21575 or (WP_000007294.1 or SA06_RS09650) or SA06_RS09690 or WP_000122632.1 | -
THIORDXi: hydrogen peroxide reductase (thioredoxin) | Hydrogen peroxide + Reduced thioredoxin → 2 Water + Oxidized thioredoxin | cytosol | 1.11.1.7 | SA06_RS25125 | -
r0010: Hydrogen-Peroxide:Hydrogen-Peroxide Oxidoreductase Ec:1.11.1.6 | 2 Hydrogen peroxide → 2 Water + O2 | cytosol | 1.11.1.6 | (WP_000019105.1 or SA06_RS18450 or SA06_RS21830) or (SA06_RS18450 or WP_000019105.1 or SA06_RS21830) | -